# Biosynthesis of cofactors - Pseudomonas fluorescens A506 (part 1 of 2)
KEGG pathway pfc01240
Organism: Pseudomonas fluorescens A506 (Prokaryotes > Bacteria > other Gammaproteobacteria > Pseudomonas)
The steps and any description are KEGG's general ones. This genome's genes are matched to them by orthology.
Class: Pathway map

Heme biosynthesis, plants and bacteria, glutamate => heme (module M00121, complete in this genome):
(1) L-Glutamate => L-Glutamyl-tRNA(Glu). tRNA(Glu) + L-Glutamate + ATP <=> L-Glutamyl-tRNA(Glu) + Diphosphate + AMP (R05578, EC 6.1.1.17). Catalysed by glutamyl-tRNA synthetase: gltX (PflA506_3520).
(2) L-Glutamyl-tRNA(Glu) => (S)-4-Amino-5-oxopentanoate. L-Glutamyl-tRNA(Glu) + NADPH + H+ <=> (S)-4-Amino-5-oxopentanoate + tRNA(Glu) + NADP+ (R04109, EC 1.2.1.70). Catalysed by glutamyl-tRNA reductase: hemA (PflA506_0725).
(3) (S)-4-Amino-5-oxopentanoate => 5-Aminolevulinate. 5-Aminolevulinate <=> (S)-4-Amino-5-oxopentanoate (R02272, EC 5.4.3.8). Catalysed by glutamate-1-semialdehyde 2,1-aminomutase: hemL (PflA506_4687).
(4) 5-Aminolevulinate => Porphobilinogen. 2 5-Aminolevulinate <=> Porphobilinogen + 2 H2O (R00036, EC 4.2.1.24). Catalysed by porphobilinogen synthase: hemB_1 (PflA506_2114), hemB_2 (PflA506_5202).
(5) Porphobilinogen => Hydroxymethylbilane. 4 Porphobilinogen + H2O <=> Hydroxymethylbilane + 4 Ammonia (R00084, EC 2.5.1.61). Catalysed by hydroxymethylbilane synthase: hemC (PflA506_5219).
(6) Hydroxymethylbilane => Uroporphyrinogen III. Hydroxymethylbilane <=> Uroporphyrinogen III + H2O (R03165, EC 4.2.1.75). Catalysed by uroporphyrinogen-III synthase: hemD (PflA506_5218).
(7) Uroporphyrinogen III => Coproporphyrinogen III. Uroporphyrinogen III <=> Coproporphyrinogen III + 4 CO2 (R03197, EC 4.1.1.37). Catalysed by uroporphyrinogen decarboxylase: hemE (PflA506_0408).
(8) Coproporphyrinogen III => Protoporphyrinogen IX. Coproporphyrinogen III + Oxygen <=> Protoporphyrinogen IX + 2 CO2 + 2 H2O (R03220, EC 1.3.3.3). Catalysed by coproporphyrinogen III oxidase: hemF (PflA506_0022). Alternatively: Coproporphyrinogen III + 2 S-Adenosyl-L-methionine <=> Protoporphyrinogen IX + 2 CO2 + 2 L-Methionine + 2 5'-Deoxyadenosine (R06895, EC 1.3.98.3). Catalysed by oxygen-independent coproporphyrinogen III oxidase: hemN (PflA506_3872).
(9) Protoporphyrinogen IX => Protoporphyrin. Protoporphyrinogen IX + 3 Acceptor <=> Protoporphyrin + 3 Reduced acceptor (R12605, EC 1.3.99.-). Catalysed by protoporphyrinogen IX oxidase: PflA506_4854.
(10) Protoporphyrin => Heme. Protoporphyrin + Fe2+ <=> Heme + 2 H+ (R00310, EC 4.98.1.1). Catalysed by protoporphyrin/coproporphyrin ferrochelatase: hemH (PflA506_0744).

Cobalamin biosynthesis, cobyrinate a,c-diamide => cobalamin (module M00122, complete in this genome):
(1) Cob(II)yrinate a,c diamide => Adenosyl cobyrinate a,c diamide. 2 ATP + 2 Cob(II)yrinate a,c diamide + [Reduced NADPH---hemoprotein reductase] <=> 2 Triphosphate + 2 Adenosyl cobyrinate a,c diamide + [Oxidized NADPH---hemoprotein reductase] (R12184, EC 2.5.1.17). Catalysed by cob(I)alamin adenosyltransferase: PflA506_4238; cob(I)alamin adenosyltransferase: cobO (PflA506_3796).
(2) Adenosyl cobyrinate a,c diamide => Adenosyl cobyrinate hexaamide. Adenosyl cobyrinate a,c diamide + 4 L-Glutamine + 4 ATP + 4 H2O <=> Adenosyl cobyrinate hexaamide + 4 L-Glutamate + 4 Orthophosphate + 4 ADP (R05225, EC 6.3.5.10). Catalysed by adenosylcobyric acid synthase: cobQ (PflA506_3791).
(3) Adenosyl cobyrinate hexaamide => Adenosyl cobinamide. ATP + Adenosyl cobyrinate hexaamide + (R)-1-Aminopropan-2-ol <=> ADP + Orthophosphate + Adenosyl cobinamide (R07302, EC 6.3.1.10). Catalysed by cobalamin biosynthesis protein CobC: PflA506_3792; adenosylcobinamide-phosphate synthase: cobD (PflA506_3793).
(4) Adenosyl cobinamide => Adenosyl cobinamide phosphate. Adenosyl cobinamide + ATP <=> Adenosyl cobinamide phosphate + ADP (R05221, EC 2.7.1.156). Catalysed by adenosylcobinamide kinase / adenosylcobinamide-phosphate guanylyltransferase: cobU (PflA506_3790). Alternatively: Adenosyl cobinamide + GTP <=> Adenosyl cobinamide phosphate + GDP (R06558, EC 2.7.1.156). Catalysed by adenosylcobinamide kinase / adenosylcobinamide-phosphate guanylyltransferase: cobU.
  Alternative to steps 3-4: Adenosyl cobyrinate hexaamide => Adenosyl cobinamide phosphate. Adenosyl cobyrinate hexaamide + D-1-Aminopropan-2-ol O-phosphate + ATP <=> Adenosyl cobinamide phosphate + ADP + Orthophosphate (R06529, EC 6.3.1.10). Catalysed by cobalamin biosynthesis protein CobC: PflA506_3792; adenosylcobinamide-phosphate synthase: cobD.
(5) Adenosyl cobinamide phosphate => Adenosine-GDP-cobinamide. Adenosyl cobinamide phosphate + GTP <=> Adenosine-GDP-cobinamide + Diphosphate (R05222, EC 2.7.7.62). Catalysed by adenosylcobinamide kinase / adenosylcobinamide-phosphate guanylyltransferase: cobU.
(6) New starting compound: Dimethylbenzimidazole => N1-(5-Phospho-alpha-D-ribosyl)-5,6-dimethylbenzimidazole. Nicotinate D-ribonucleotide + Dimethylbenzimidazole <=> Nicotinate + N1-(5-Phospho-alpha-D-ribosyl)-5,6-dimethylbenzimidazole + H+ (R04148, EC 2.4.2.21). Catalysed by nicotinate-nucleotide--dimethylbenzimidazole phosphoribosyltransferase: cobT (PflA506_3789).
(7) N1-(5-Phospho-alpha-D-ribosyl)-5,6-dimethylbenzimidazole => alpha-Ribazole. N1-(5-Phospho-alpha-D-ribosyl)-5,6-dimethylbenzimidazole + H2O <=> alpha-Ribazole + Orthophosphate (R04594, EC 3.1.3.73). Catalysed by alpha-ribazole phosphatase: cobC (PflA506_3788).
(8) Adenosine-GDP-cobinamide + alpha-Ribazole => Cobamide coenzyme. Cobamide coenzyme + GMP <=> Adenosine-GDP-cobinamide + alpha-Ribazole (R05223, EC 2.7.8.26). Catalysed by adenosylcobinamide-GDP ribazoletransferase: cobS (PflA506_3787).

Riboflavin biosynthesis, plants and bacteria, GTP => riboflavin/FMN/FAD (module M00125, complete in this genome):
(1) GTP => 2,5-Diamino-6-(5-phospho-D-ribosylamino)pyrimidin-4(3H)-one. GTP + 4 H2O <=> Formate + 2,5-Diamino-6-(5-phospho-D-ribosylamino)pyrimidin-4(3H)-one + 2 Orthophosphate (R00425, EC 3.5.4.25). Catalysed by GTP cyclohydrolase II: ribA (PflA506_4762); 3,4-dihydroxy 2-butanone 4-phosphate synthase / GTP cyclohydrolase II: ribB (PflA506_4767).
(2) 2,5-Diamino-6-(5-phospho-D-ribosylamino)pyrimidin-4(3H)-one => 5-Amino-6-(5'-phosphoribosylamino)uracil. 2,5-Diamino-6-(5-phospho-D-ribosylamino)pyrimidin-4(3H)-one + H2O <=> 5-Amino-6-(5'-phosphoribosylamino)uracil + Ammonia (R03459, EC 3.5.4.26). Catalysed by diaminohydroxyphosphoribosylaminopyrimidine deaminase / 5-amino-6-(5-phosphoribosylamino)uracil reductase: ribD (PflA506_4769).
(3) 5-Amino-6-(5'-phosphoribosylamino)uracil => 5-Amino-6-(5'-phospho-D-ribitylamino)uracil. 5-Amino-6-(5'-phospho-D-ribitylamino)uracil + NADP+ <=> 5-Amino-6-(5'-phosphoribosylamino)uracil + NADPH + H+ (R03458, EC 1.1.1.193). Catalysed by diaminohydroxyphosphoribosylaminopyrimidine deaminase / 5-amino-6-(5-phosphoribosylamino)uracil reductase: ribD.
(4) 5-Amino-6-(5'-phospho-D-ribitylamino)uracil => 5-Amino-6-(1-D-ribitylamino)uracil. 5-Amino-6-(5'-phospho-D-ribitylamino)uracil + H2O <=> 5-Amino-6-(1-D-ribitylamino)uracil + Orthophosphate (R07280, EC 3.1.3.104). Catalysed by FMN hydrolase / 5-amino-6-(5-phospho-D-ribitylamino)uracil phosphatase: PflA506_5234.
(5) New starting compound: D-Ribulose 5-phosphate => L-3,4-Dihydroxybutan-2-one 4-phosphate. D-Ribulose 5-phosphate <=> L-3,4-Dihydroxybutan-2-one 4-phosphate + Formate (R07281, EC 4.1.99.12). Catalysed by 3,4-dihydroxy 2-butanone 4-phosphate synthase / GTP cyclohydrolase II: ribB.
(6) 5-Amino-6-(1-D-ribitylamino)uracil + L-3,4-Dihydroxybutan-2-one 4-phosphate => 6,7-Dimethyl-8-(D-ribityl)lumazine. 5-Amino-6-(1-D-ribitylamino)uracil + L-3,4-Dihydroxybutan-2-one 4-phosphate <=> 6,7-Dimethyl-8-(D-ribityl)lumazine + 2 H2O + Orthophosphate (R04457, EC 2.5.1.78). Catalysed by 6,7-dimethyl-8-ribityllumazine synthase: ribH (PflA506_4064), ribE (PflA506_4766).
(7) 6,7-Dimethyl-8-(D-ribityl)lumazine => Riboflavin. 2 6,7-Dimethyl-8-(D-ribityl)lumazine <=> Riboflavin + 5-Amino-6-(1-D-ribitylamino)uracil (R00066, EC 2.5.1.9). Catalysed by riboflavin synthase: ribE (PflA506_4768).
(8) Riboflavin => FMN. ATP + Riboflavin <=> ADP + FMN (R00549, EC 2.7.1.26). Catalysed by riboflavin kinase / FMN adenylyltransferase: ribF (PflA506_0755).
(9) FMN => FAD. ATP + FMN <=> Diphosphate + FAD (R00161, EC 2.7.7.2). Catalysed by riboflavin kinase / FMN adenylyltransferase: ribF.

Ubiquinone biosynthesis, prokaryotes, chorismate (+ polyprenyl-PP) => ubiquinol (module M00117, complete in this genome):
(1) Chorismate <=> 4-Hydroxybenzoate. 4-Hydroxybenzoate + Pyruvate <=> Chorismate (R01302, EC 4.1.3.40). Catalysed by chorismate lyase: ubiC (PflA506_5318).
(2) 4-Hydroxybenzoate + all-trans-Polyprenyl diphosphate => 4-Hydroxy-3-polyprenylbenzoate. all-trans-Polyprenyl diphosphate + 4-Hydroxybenzoate <=> 4-Hydroxy-3-polyprenylbenzoate + Diphosphate (R05000, EC 2.5.1.39). Catalysed by 4-hydroxybenzoate polyprenyltransferase: ubiA (PflA506_5319).
(3) 4-Hydroxy-3-polyprenylbenzoate => 2-Polyprenylphenol. 2-Polyprenylphenol + CO2 <=> 4-Hydroxy-3-polyprenylbenzoate (R04985, EC 4.1.1.98). Catalysed by 4-hydroxy-3-polyprenylbenzoate decarboxylase: ubiD (PflA506_5187); flavin prenyltransferase: PflA506_4730.
(4) 2-Polyprenylphenol => 2-Polyprenyl-6-hydroxyphenol. 2-Polyprenylphenol + NADPH + H+ + Oxygen <=> 2-Polyprenyl-6-hydroxyphenol + NADP+ + H2O (R08768, EC 1.14.13.240). Catalysed by 2-polyprenylphenol 6-hydroxylase: PflA506_5168.
(5) 2-Polyprenyl-6-hydroxyphenol => 2-Polyprenyl-6-methoxyphenol. 2-Polyprenyl-6-hydroxyphenol + S-Adenosyl-L-methionine <=> 2-Polyprenyl-6-methoxyphenol + S-Adenosyl-L-homocysteine (R08769, EC 2.1.1.222). Catalysed by 2-polyprenyl-6-hydroxyphenyl methylase / 3-demethylubiquinone-9 3-methyltransferase: ubiG (PflA506_1692).
(6) 2-Polyprenyl-6-methoxyphenol => 2-Methoxy-6-all-trans-polyprenyl-1,4-benzoquinol. 2-Polyprenyl-6-methoxyphenol + Oxygen <=> 2-Methoxy-6-all-trans-polyprenyl-1,4-benzoquinol + H2O (R12658, EC 1.14.13.-). Catalysed by 2-octaprenyl-6-methoxyphenol hydroxylase: ubiH (PflA506_5170).
(7) 2-Methoxy-6-all-trans-polyprenyl-1,4-benzoquinol => 5-Methoxy-2-methyl-3-(all-trans-polyprenyl)benzene-1,4-diol. S-Adenosyl-L-methionine + 2-Methoxy-6-all-trans-polyprenyl-1,4-benzoquinol <=> S-Adenosyl-L-homocysteine + 5-Methoxy-2-methyl-3-(all-trans-polyprenyl)benzene-1,4-diol (R09737, EC 2.1.1.201). Catalysed by demethylmenaquinone methyltransferase / 2-methoxy-6-polyprenyl-1,4-benzoquinol methylase: ubiE (PflA506_0374).
(8) 5-Methoxy-2-methyl-3-(all-trans-polyprenyl)benzene-1,4-diol => 3-Demethylubiquinol. 5-Methoxy-2-methyl-3-(all-trans-polyprenyl)benzene-1,4-diol + Reduced acceptor + Oxygen <=> 3-Demethylubiquinol + Acceptor + H2O (R12067, EC 1.14.99.60). Catalysed by 3-demethoxyubiquinol 3-hydroxylase: coq7 (PflA506_4859).
(9) 3-Demethylubiquinol => Ubiquinol. S-Adenosyl-L-methionine + 3-Demethylubiquinol <=> S-Adenosyl-L-homocysteine + Ubiquinol (R12657, EC 2.1.1.64). Catalysed by 2-polyprenyl-6-hydroxyphenyl methylase / 3-demethylubiquinone-9 3-methyltransferase: ubiG.

Siroheme biosynthesis, glutamyl-tRNA => siroheme (module M00846, complete in this genome):
(1) L-Glutamyl-tRNA(Glu) => (S)-4-Amino-5-oxopentanoate. Reaction R04109 (hemA), as in step 2 of module M00121.
(2) (S)-4-Amino-5-oxopentanoate => 5-Aminolevulinate. Reaction R02272 (hemL), as in step 3 of module M00121.
(3) 5-Aminolevulinate => Porphobilinogen. Reaction R00036 (hemB_1, hemB_2), as in step 4 of module M00121.
(4) Porphobilinogen => Hydroxymethylbilane. Reaction R00084 (hemC), as in step 5 of module M00121.
(5) Hydroxymethylbilane => Uroporphyrinogen III. Reaction R03165 (hemD), as in step 6 of module M00121.
(6) Uroporphyrinogen III => Precorrin 2. 2 S-Adenosyl-L-methionine + Uroporphyrinogen III <=> 2 S-Adenosyl-L-homocysteine + Precorrin 2 (R03194, EC 2.1.1.107). Catalysed by uroporphyrin-III C-methyltransferase / precorrin-2 dehydrogenase / sirohydrochlorin ferrochelatase: cobA (PflA506_3178); uroporphyrin-III C-methyltransferase: cobA (PflA506_3915); uroporphyrin-III C-methyltransferase: hemX (PflA506_5217).
(7) Precorrin 2 => Sirohydrochlorin. Precorrin 2 + NAD+ <=> Sirohydrochlorin + NADH + H+ (R03947, EC 1.3.1.76). Catalysed by uroporphyrin-III C-methyltransferase / precorrin-2 dehydrogenase / sirohydrochlorin ferrochelatase: cobA.
(8) Sirohydrochlorin => Siroheme. Siroheme + 2 H+ <=> Fe2+ + Sirohydrochlorin (R02864, EC 4.99.1.4). Catalysed by uroporphyrin-III C-methyltransferase / precorrin-2 dehydrogenase / sirohydrochlorin ferrochelatase: cobA.

Tetrahydrofolate biosynthesis, GTP => THF (module M00126, complete in this genome):
(1) GTP => Formamidopyrimidine nucleoside triphosphate. GTP + H2O <=> Formamidopyrimidine nucleoside triphosphate (R00428, EC 3.5.4.16). Catalysed by GTP cyclohydrolase IA: folE2 (PflA506_3654), folE1 (PflA506_4450); GTP cyclohydrolase IB: PflA506_5392.
(2) Formamidopyrimidine nucleoside triphosphate => 2,5-Diaminopyrimidine nucleoside triphosphate. Formamidopyrimidine nucleoside triphosphate + H2O <=> 2,5-Diaminopyrimidine nucleoside triphosphate + Formate (R05046, EC 3.5.4.16). Catalysed by GTP cyclohydrolase IA: folE2, folE1; GTP cyclohydrolase IB: PflA506_5392.
(3) 2,5-Diaminopyrimidine nucleoside triphosphate <=> 2,5-Diamino-6-(5'-triphosphoryl-3',4'-trihydroxy-2'-oxopentyl)-amino-4-oxopyrimidine (R05048, EC 3.5.4.16). Catalysed by GTP cyclohydrolase IA: folE2, folE1; GTP cyclohydrolase IB: PflA506_5392.
(4) 2,5-Diamino-6-(5'-triphosphoryl-3',4'-trihydroxy-2'-oxopentyl)-amino-4-oxopyrimidine => 7,8-Dihydroneopterin 3'-triphosphate. 7,8-Dihydroneopterin 3'-triphosphate + H2O <=> 2,5-Diamino-6-(5'-triphosphoryl-3',4'-trihydroxy-2'-oxopentyl)-amino-4-oxopyrimidine (R04639, EC 3.5.4.16). Catalysed by GTP cyclohydrolase IA: folE2, folE1; GTP cyclohydrolase IB: PflA506_5392.
(5) 7,8-Dihydroneopterin 3'-triphosphate => Dihydroneopterin phosphate. Reaction R04638. No gene is listed for this step.
(6) Dihydroneopterin phosphate => 7,8-Dihydroneopterin. Reaction R04621. No gene is listed for this step.
  Alternative to steps 5-6: 7,8-Dihydroneopterin 3'-triphosphate => 7,8-Dihydroneopterin. 7,8-Dihydroneopterin 3'-triphosphate + 3 H2O <=> 7,8-Dihydroneopterin + 3 Orthophosphate (R04620, EC 3.1.3.1). Catalysed by alkaline phosphatase D: PflA506_0796.
(7) 7,8-Dihydroneopterin => 6-(Hydroxymethyl)-7,8-dihydropterin. 7,8-Dihydroneopterin <=> Glycolaldehyde + 6-(Hydroxymethyl)-7,8-dihydropterin (R03504, EC 4.1.2.25). Catalysed by 7,8-dihydroneopterin aldolase/epimerase/oxygenase: folB_2 (PflA506_4887).
(8) 6-(Hydroxymethyl)-7,8-dihydropterin => 6-Hydroxymethyl-7,8-dihydropterin diphosphate. ATP + 6-(Hydroxymethyl)-7,8-dihydropterin <=> AMP + 6-Hydroxymethyl-7,8-dihydropterin diphosphate (R03503, EC 2.7.6.3). Catalysed by 2-amino-4-hydroxy-6-hydroxymethyldihydropteridine diphosphokinase: folK_1 (PflA506_4533), folK_2 (PflA506_4886).
(9) From the product of step 7: 6-(Hydroxymethyl)-7,8-dihydropterin => Dihydropteroate. 6-(Hydroxymethyl)-7,8-dihydropterin + 4-Aminobenzoate <=> Dihydropteroate + H2O (R03066, EC 2.5.1.15). Catalysed by dihydropteroate synthase: folP (PflA506_4554).
(10) From the product of step 8: 6-Hydroxymethyl-7,8-dihydropterin diphosphate => Dihydropteroate. 6-Hydroxymethyl-7,8-dihydropterin diphosphate + 4-Aminobenzoate <=> Diphosphate + Dihydropteroate (R03067, EC 2.5.1.15). Catalysed by dihydropteroate synthase: folP.
(11) Dihydropteroate => Dihydrofolate. ATP + Dihydropteroate + L-Glutamate <=> ADP + Orthophosphate + Dihydrofolate (R02237, EC 6.3.2.12, 6.3.2.17). Catalysed by dihydrofolate synthase / folylpolyglutamate synthase: folC (PflA506_3499).
(12) Dihydrofolate <=> Tetrahydrofolate. Tetrahydrofolate + NAD+ <=> Dihydrofolate + NADH + H+ (R00936, EC 1.5.1.3). Catalysed by dihydrofolate reductase: folA (PflA506_5097). Alternatively: Tetrahydrofolate + NADP+ <=> Dihydrofolate + NADPH + H+ (R00939, EC 1.5.1.3). Catalysed by dihydrofolate reductase: folA.

NAD biosynthesis, aspartate => quinolinate => NAD (module M00115, complete in this genome):
(1) L-Aspartate => Iminoaspartate. L-Aspartate + Oxygen <=> Iminoaspartate + Hydrogen peroxide (R00481, EC 1.4.3.16). Catalysed by L-aspartate oxidase: nadB (PflA506_1398). Alternatively: L-Aspartate + NAD+ <=> Iminoaspartate + NADH + H+ (R07410, EC 1.4.1.21). Catalysed by aspartate dehydrogenase: PflA506_5348. Alternatively: L-Aspartate + NADP+ <=> Iminoaspartate + NADPH + H+ (R07407, EC 1.4.1.21). Catalysed by aspartate dehydrogenase: PflA506_5348.
(2) Iminoaspartate => Quinolinate. Quinolinate + 2 H2O + Orthophosphate <=> Iminoaspartate + Glycerone phosphate (R04292, EC 2.5.1.72). Catalysed by quinolinate synthase: nadA (PflA506_4202).
(3) Quinolinate => Nicotinate D-ribonucleotide. Nicotinate D-ribonucleotide + Diphosphate + CO2 <=> Quinolinate + 5-Phospho-alpha-D-ribose 1-diphosphate (R03348, EC 2.4.2.19). Catalysed by nicotinate-nucleotide pyrophosphorylase (carboxylating): nadC (PflA506_0786).
(4) Nicotinate D-ribonucleotide => Deamino-NAD+. ATP + Nicotinate D-ribonucleotide <=> Diphosphate + Deamino-NAD+ (R03005, EC 2.7.7.18). Catalysed by nicotinate-nucleotide adenylyltransferase: nadD (PflA506_4718).
(5) Deamino-NAD+ => NAD+. ATP + Deamino-NAD+ + Ammonia <=> AMP + Diphosphate + NAD+ (R00189, EC 6.3.1.5). Catalysed by NAD+ synthase: nadE (PflA506_0534).

Pyridoxal phosphate biosynthesis, erythrose-4P => pyridoxal-P (module M00124, complete in this genome):
(1) D-Erythrose 4-phosphate <=> 4-Phospho-D-erythronate. D-Erythrose 4-phosphate + NAD+ + H2O <=> 4-Phospho-D-erythronate + NADH + H+ (R01825, EC 1.2.1.72). Catalysed by D-erythrose 4-phosphate dehydrogenase: epd (PflA506_5001).
(2) 4-Phospho-D-erythronate <=> 2-Oxo-3-hydroxy-4-phosphobutanoate. 4-Phospho-D-erythronate + NAD+ <=> 2-Oxo-3-hydroxy-4-phosphobutanoate + NADH + H+ (R04210, EC 1.1.1.290). Catalysed by erythronate-4-phosphate dehydrogenase: pdxB (PflA506_1560).
(3) 2-Oxo-3-hydroxy-4-phosphobutanoate <=> O-Phospho-4-hydroxy-L-threonine. O-Phospho-4-hydroxy-L-threonine + 2-Oxoglutarate <=> 2-Oxo-3-hydroxy-4-phosphobutanoate + L-Glutamate (R05085, EC 2.6.1.52). Catalysed by phosphoserine aminotransferase: serC (PflA506_1696).
(4) O-Phospho-4-hydroxy-L-threonine => 2-Amino-3-oxo-4-phosphonooxybutyrate. O-Phospho-4-hydroxy-L-threonine + NAD+ <=> 2-Amino-3-oxo-4-phosphonooxybutyrate + NADH + H+ (R05681, EC 1.1.1.262). Catalysed by 4-hydroxythreonine-4-phosphate dehydrogenase: pdxA (PflA506_4877).
(5) 2-Amino-3-oxo-4-phosphonooxybutyrate => 3-Amino-2-oxopropyl phosphate. 2-Amino-3-oxo-4-phosphonooxybutyrate <=> 3-Amino-2-oxopropyl phosphate + CO2 (R07406, EC 1.1.1.262). Catalysed by 4-hydroxythreonine-4-phosphate dehydrogenase: pdxA.
(6) 3-Amino-2-oxopropyl phosphate => Pyridoxine phosphate. 3-Amino-2-oxopropyl phosphate + 1-Deoxy-D-xylulose 5-phosphate <=> Pyridoxine phosphate + Orthophosphate + 2 H2O (R05838, EC 2.6.99.2). Catalysed by pyridoxine 5-phosphate synthase: pdxJ (PflA506_1046).
(7) Pyridoxine phosphate => Pyridoxal phosphate. Pyridoxine phosphate + Oxygen <=> Hydrogen peroxide + Pyridoxal phosphate (R00278, EC 1.4.3.5). Catalysed by pyridoxamine 5'-phosphate oxidase: pdxH (PflA506_1287).

Pyrimidine ribonucleotide biosynthesis, UMP => UDP/UTP,CDP/CTP (module M00052, complete in this genome):
(1) UMP <=> UDP. ATP + UMP <=> ADP + UDP (R00158, EC 2.7.4.22). Catalysed by uridylate kinase: pyrH (PflA506_1234).
(2) UDP <=> UTP. ATP + UDP <=> ADP + UTP (R00156, EC 2.7.4.6). Catalysed by nucleoside-diphosphate kinase: ndk (PflA506_4368).
(3) UTP => CTP. ATP + UTP + Ammonia <=> ADP + Orthophosphate + CTP (R00571, EC 6.3.4.2). Catalysed by CTP synthase: pyrG (PflA506_1251). Alternatively: ATP + UTP + L-Glutamine + H2O <=> ADP + Orthophosphate + CTP + L-Glutamate (R00573, EC 6.3.4.2). Catalysed by CTP synthase: pyrG.
(4) CTP <=> CDP. ATP + CDP <=> ADP + CTP (R00570, EC 2.7.4.6). Catalysed by nucleoside-diphosphate kinase: ndk.

Coenzyme A biosynthesis, pantothenate => CoA (module M00120, complete in this genome):
(1) Pantothenate => D-4'-Phosphopantothenate. ATP + Pantothenate <=> ADP + D-4'-Phosphopantothenate (R03018, EC 2.7.1.33). Catalysed by type III pantothenate kinase: coaX (PflA506_4842).
(2) D-4'-Phosphopantothenate => (R)-4'-Phosphopantothenoyl-L-cysteine. CTP + D-4'-Phosphopantothenate + L-Cysteine <=> CMP + Diphosphate + (R)-4'-Phosphopantothenoyl-L-cysteine (R04231, EC 6.3.2.5). Catalysed by phosphopantothenoylcysteine decarboxylase / phosphopantothenate---cysteine ligase: coaBC (PflA506_5266).
(3) (R)-4'-Phosphopantothenoyl-L-cysteine => Pantetheine 4'-phosphate. (R)-4'-Phosphopantothenoyl-L-cysteine <=> Pantetheine 4'-phosphate + CO2 (R03269, EC 4.1.1.36). Catalysed by phosphopantothenoylcysteine decarboxylase / phosphopantothenate---cysteine ligase: coaBC.
(4) Pantetheine 4'-phosphate => Dephospho-CoA. ATP + Pantetheine 4'-phosphate <=> Diphosphate + Dephospho-CoA (R03035, EC 2.7.7.3). Catalysed by pantetheine-phosphate adenylyltransferase: coaD (PflA506_5088).
(5) Dephospho-CoA => CoA. ATP + Dephospho-CoA <=> ADP + CoA (R00130, EC 2.7.1.24). Catalysed by dephospho-CoA kinase: coaE (PflA506_0780).

Biotin biosynthesis, pimeloyl-ACP/CoA => biotin (module M00123, complete in this genome):
(1) Pimeloyl-[acyl-carrier protein] => 8-Amino-7-oxononanoate. Pimeloyl-[acyl-carrier protein] + L-Alanine <=> 8-Amino-7-oxononanoate + Acyl-carrier protein + CO2 (R10124, EC 2.3.1.47). Catalysed by 8-amino-7-oxononanoate synthase: bioF (PflA506_4918).
(2) New starting compound: Pimeloyl-CoA => 8-Amino-7-oxononanoate. Pimeloyl-CoA + L-Alanine <=> 8-Amino-7-oxononanoate + CoA + CO2 (R03210, EC 2.3.1.47). Catalysed by 8-amino-7-oxononanoate synthase: bioF.
(3) 8-Amino-7-oxononanoate => 7,8-Diaminononanoate. S-Adenosyl-L-methionine + 8-Amino-7-oxononanoate <=> S-Adenosyl-4-methylthio-2-oxobutanoate + 7,8-Diaminononanoate (R03231, EC 2.6.1.62). Catalysed by adenosylmethionine---8-amino-7-oxononanoate aminotransferase: bioA (PflA506_5026).
(4) 7,8-Diaminononanoate => Dethiobiotin. ATP + 7,8-Diaminononanoate + CO2 <=> ADP + Orthophosphate + Dethiobiotin (R03182, EC 6.3.3.3). Catalysed by dethiobiotin synthetase: bioD (PflA506_4915).
(5) Dethiobiotin => Biotin. Dethiobiotin + Sulfur donor + 2 S-Adenosyl-L-methionine + 2 e- + 2 H+ <=> Biotin + 2 L-Methionine + 2 5'-Deoxyadenosine (R01078, EC 2.8.1.6). Catalysed by biotin synthase: bioB (PflA506_4919).

Molybdenum cofactor biosynthesis, GTP => molybdenum cofactor (module M00880, complete in this genome):
(1) GTP => (8S)-3',8-Cyclo-7,8-dihydroguanosine 5'-triphosphate. GTP + S-Adenosyl-L-methionine + Reduced acceptor <=> (8S)-3',8-Cyclo-7,8-dihydroguanosine 5'-triphosphate + 5'-Deoxyadenosine + L-Methionine + Acceptor (R09394, EC 4.1.99.22). Catalysed by GTP 3',8-cyclase: moaA (PflA506_4002).
(2) (8S)-3',8-Cyclo-7,8-dihydroguanosine 5'-triphosphate => Precursor Z. (8S)-3',8-Cyclo-7,8-dihydroguanosine 5'-triphosphate + H2O <=> Precursor Z + Diphosphate (R11372, EC 4.6.1.17). Catalysed by cyclic pyranopterin monophosphate synthase: moaC (PflA506_0975).
(3) Precursor Z => Molybdopterin. Precursor Z + 2 Thiocarboxy-[sulfur-carrier protein] <=> Molybdopterin + 2 Sulfur-carrier protein (R09395, EC 2.8.1.12). Catalysed by molybdopterin synthase catalytic subunit: moaE (PflA506_0977).
(4) Molybdopterin => Adenylated molybdopterin. ATP + Molybdopterin <=> Diphosphate + Adenylated molybdopterin (R09726, EC 2.7.7.75). Catalysed by molybdopterin adenylyltransferase: moaB (PflA506_1797).
(5) Adenylated molybdopterin => Molybdoenzyme molybdenum cofactor. Adenylated molybdopterin + Molybdate <=> Molybdoenzyme molybdenum cofactor + AMP + H2O (R09735, EC 2.10.1.1). Catalysed by molybdopterin molybdotransferase: moeA (PflA506_1798).

Adenine ribonucleotide biosynthesis, IMP => ADP,ATP (module M00049, complete in this genome):
(1) IMP => N6-(1,2-Dicarboxyethyl)-AMP. GTP + IMP + L-Aspartate <=> GDP + Orthophosphate + N6-(1,2-Dicarboxyethyl)-AMP (R01135, EC 6.3.4.4). Catalysed by adenylosuccinate synthase: purA (PflA506_0511).
(2) N6-(1,2-Dicarboxyethyl)-AMP => AMP. N6-(1,2-Dicarboxyethyl)-AMP <=> Fumarate + AMP (R01083, EC 4.3.2.2). Catalysed by adenylosuccinate lyase: purB (PflA506_3195).
(3) AMP => ADP. ATP + AMP <=> 2 ADP (R00127, EC 2.7.4.3). Catalysed by adenylate kinase: adk (PflA506_1203).
(4) ADP => ATP. ATP + NDP <=> ADP + Nucleoside triphosphate (R00331, EC 2.7.4.6). Catalysed by nucleoside-diphosphate kinase: ndk.

Lipoic acid biosynthesis, plants and bacteria, octanoyl-ACP => dihydrolipoyl-E2/H (module M00881, complete in this genome):
(1) Octanoyl-[acp] => [Lipoyl-carrier protein E2]-N6-octanoyl-L-lysine. Octanoyl-[acp] + Lipoyl-carrier protein E2 <=> [Lipoyl-carrier protein E2]-N6-octanoyl-L-lysine + Acyl-carrier protein (R12427, EC 2.3.1.181). Catalysed by lipoyl(octanoyl) transferase: lipB (PflA506_4709).
(2) [Lipoyl-carrier protein E2]-N6-octanoyl-L-lysine => Enzyme N6-(dihydrolipoyl)lysine. [Lipoyl-carrier protein E2]-N6-octanoyl-L-lysine + [Fe-S] cluster scaffold protein carrying a [4Fe-4S]2+ cluster + 2 S-Adenosyl-L-methionine + 2 Reduced [2Fe-2S] ferredoxin + 8 H+ <=> Enzyme N6-(dihydrolipoyl)lysine + [Fe-S] cluster scaffold protein + 2 Hydrogen sulfide + 4 Fe2+ + 2 L-Methionine + 2 5'-Deoxyadenosine + 2 Oxidized [2Fe-2S] ferredoxin (R12423, EC 2.8.1.8). Catalysed by lipoyl synthase: lipA (PflA506_4708).
